One subsystem of Lreu_ca_gp_standardlized (Lactobacillus_reuteri_MM41A_GEM), a genome-scale metabolic model of Limosilactobacillus reuteri: 80 reactions and 36 genes.
The model file names no subsystems; reactions are grouped by the subsystem or pathway that their identifiers have in BiGG, VMH, KEGG or MetaCyc, so a group may be only a fragment of its pathway.

- Adenosine + H2O + H+ -> Inosine + Ammonium in the cytosol. Adenosine deaminase (EC 3.5.4.4), no gene assigned.
- H2O + Inosine -> Hypoxanthine + D-Ribose in the cytosol. Inosine hydrolase (EC 3.2.2.1, 3.2.2.2, 3.2.2.8), encoded by G_MBLCLPDI_00108.
- Hypoxanthine + 5-Phospho-alpha-D-ribose 1-diphosphate -> IMP + Diphosphate in the cytosol. Hypoxanthine phosphoribosyltransferase (Hypoxanthine) (EC 2.4.2.8), encoded by G_MBLCLPDI_00285.
- H2O + IMP -> Inosine + Phosphate in the cytosol. 5'-nucleotidase (IMP) (EC 3.1.3.5, 3.1.3.99), no gene assigned.
- Inosine + Phosphate <-> Hypoxanthine + Alpha-D-Ribose 1-phosphate in the cytosol. Purine-nucleoside phosphorylase (Inosine) (EC 2.4.2.1, 2.4.2.15), encoded by G_MBLCLPDI_00120.
- Deoxyinosine + Phosphate <-> 2-Deoxy-D-ribose 1-phosphate + Hypoxanthine in the cytosol. Purine-nucleoside phosphorylase (Deoxyinosine) (EC 2.4.2.1, 2.4.2.4), encoded by G_MBLCLPDI_00120.
- Deoxyuridine + Phosphate <-> 2-Deoxy-D-ribose 1-phosphate + Uracil in the cytosol. Deoxyuridine phosphorylase (EC 2.4.2.1, 2.4.2.2, 2.4.2.3), encoded by G_MBLCLPDI_00119 or G_MBLCLPDI_00120.
- Deoxyadenosine + Phosphate <-> 2-Deoxy-D-ribose 1-phosphate + Adenine in the cytosol. Purine-nucleoside phosphorylase (Deoxyadenosine) (EC 2.4.2.1), encoded by G_MBLCLPDI_00120.
- Deoxyguanosine + Phosphate <-> 2-Deoxy-D-ribose 1-phosphate + Guanine in the cytosol. Purine-nucleoside phosphorylase (Deoxyguanosine) (EC 2.4.2.1, 2.4.2.4), encoded by G_MBLCLPDI_00120.
- Phosphate + Thymidine <-> 2-Deoxy-D-ribose 1-phosphate + Thymine in the cytosol. Thymidine phosphorylase (EC 2.4.2.2, 2.4.2.4), encoded by G_MBLCLPDI_00119.
- Guanine + 5-Phospho-alpha-D-ribose 1-diphosphate -> GMP + Diphosphate in the cytosol. Guanine phosphoribosyltransferase (EC 2.4.2.22, 2.4.2.7, 2.4.2.8), encoded by G_MBLCLPDI_00285.
- ATP + GMP <-> ADP + GDP in the cytosol. Guanylate kinase (GMP:ATP) (EC 2.7.4.8), encoded by G_MBLCLPDI_01308 or G_MBLCLPDI_01794.
- Guanosine + Phosphate <-> Guanine + Alpha-D-Ribose 1-phosphate in the cytosol. Purine-nucleoside phosphorylase (Guanosine) (EC 2.4.2.1, 2.4.2.15), encoded by G_MBLCLPDI_00120.
- Adenosine + Phosphate <-> Adenine + Alpha-D-Ribose 1-phosphate in the cytosol. Purine-nucleoside phosphorylase (Adenosine) (EC 2.4.2.1), encoded by G_MBLCLPDI_00120.
- Phosphate + Xanthosine <-> Alpha-D-Ribose 1-phosphate + Xanthine in the cytosol. Purine-nucleoside phosphorylase (Xanthosine) (EC 2.4.2.-, 2.4.2.1), encoded by G_MBLCLPDI_00120.
- Phosphate + Uridine <-> Alpha-D-Ribose 1-phosphate + Uracil in the cytosol. Pyrimidine-nucleoside phosphorylase (uracil) (EC 2.4.2.2, 2.4.2.3), encoded by G_MBLCLPDI_00119.
- 5,6-dihydrouracil + NAD+ <-> H+ + NADH + Uracil in the cytosol. Dihydrouracil dehydrogenase (NAD) (EC 1.3.1.1), encoded by G_MBLCLPDI_01446 or G_MBLCLPDI_01447 or (G_MBLCLPDI_01446 and G_MBLCLPDI_01447).
- 5-Phospho-alpha-D-ribose 1-diphosphate + Uracil -> Diphosphate + UMP in the cytosol. Uracil phosphoribosyltransferase (EC 2.4.2.9), encoded by G_MBLCLPDI_00076 or G_MBLCLPDI_00505.
- ATP + UMP <-> ADP + UDP in the cytosol. UMP kinase (EC 2.7.4.14, 2.7.4.22, 2.7.4.4), encoded by G_MBLCLPDI_00771 or G_MBLCLPDI_00850.
- 5-Phospho-alpha-D-ribose 1-diphosphate + Xanthine -> Diphosphate + Xanthosine 5'-phosphate in the cytosol. Xanthine phosphoribosyltransferase (EC 2.4.2.22, 2.4.2.8), encoded by G_MBLCLPDI_00237 or G_MBLCLPDI_01599.
- H2O + Xanthosine 5'-phosphate -> Phosphate + Xanthosine in the cytosol. 5'-nucleotidase (XMP) (EC 3.1.3.5), no gene assigned.
- H2O + Xanthosine -> D-Ribose + Xanthine in the cytosol. Xanthosine hydrolase (EC 3.2.2.1), encoded by G_MBLCLPDI_00108.
- AMP + ATP <-> 2 ADP in the cytosol. Adenylate kinase (EC 2.7.4.3), encoded by G_MBLCLPDI_01614.
- Adenosine + ATP -> ADP + AMP + H+ in the cytosol. Adenosine kinase (EC 2.7.1.20, 2.7.1.74), encoded by G_MBLCLPDI_01425.
- ATP + H2O + H+ -> ITP + Ammonium in the cytosol. ATP amine hydrolysis (spontaneous) (EC 3.5.4.17, 3.5.4.18), encoded by unknown gene.
- H2O + ITP -> H+ + IDP + Phosphate in the cytosol. Nucleoside-triphosphatase (ITP) (EC 3.6.1, 3.6.1.5), encoded by G_MBLCLPDI_01300.
- H2O + ITP -> H+ + IMP + Diphosphate in the cytosol. Nucleoside triphosphate pyrophosphorylase (itp) (EC 3.6.1.-, 3.6.1.8, 3.6.1.9), encoded by G_MBLCLPDI_00592.
- Cytosine + H2O + H+ -> Ammonium + Uracil in the cytosol. Cytosine deaminase (EC 3.5.4.1), encoded by G_MBLCLPDI_00276 or G_MBLCLPDI_00354.
- ATP + Cytidine -> ADP + CMP + H+ in the cytosol. ATP:cytidine 5'-phosphotransferase (EC 2.7.1.213, 2.7.1.48), encoded by G_MBLCLPDI_01350.
- Cytidine + GTP -> CMP + GDP + H+ in the cytosol. Cytidine kinase (GTP) (EC 2.7.1.213, 2.7.1.48), encoded by G_MBLCLPDI_01350.
- ATP + CMP <-> ADP + CDP in the cytosol. Cytidylate kinase (CMP) (EC 2.7.4.14, 2.7.4.25), encoded by G_MBLCLPDI_00850.
- ATP + CDP <-> ADP + CTP in the cytosol. Nucleoside-diphosphate kinase (ATP:CDP) (EC 2.7.4.6), encoded by G_MBLCLPDI_00219.
- CTP + H2O -> CDP + H+ + Phosphate in the cytosol. Nucleoside-triphosphatase (CTP) (EC 3.6.1.15, 3.6.1.5), encoded by G_MBLCLPDI_01300.
- CDP + Reduced thioredoxin -> DCDP + H2O + Oxidized thioredoxin in the cytosol. Ribonucleoside-diphosphate reductase (CDP) (EC 1.17.4.1), encoded by G_MBLCLPDI_00352 or G_MBLCLPDI_00589 or G_MBLCLPDI_01387 or G_MBLCLPDI_01983 or (G_MBLCLPDI_00351 and G_MBLCLPDI_00352).
- ATP + DCMP <-> ADP + DCDP in the cytosol. Cytidylate kinase (dCMP) (EC 2.7.4.13, 2.7.4.14, 2.7.4.25), encoded by G_MBLCLPDI_00850.
- ATP + DCDP <-> ADP + DCTP in the cytosol. Nucleoside-diphosphate kinase (ATP:dCDP) (EC 2.7.4.6), encoded by G_MBLCLPDI_00219.
- CDP + Glutaredoxin (reduced) -> DCDP + Glutaredoxin (oxidized) + H2O in the cytosol. Ribonucleoside-diphosphate reductase (CDP) (glutaredoxin), encoded by G_MBLCLPDI_00351 or (G_MBLCLPDI_00351 and G_MBLCLPDI_00352).
- CTP + Reduced thioredoxin -> DCTP + H2O + Oxidized thioredoxin in the cytosol. Ribonucleoside triphosphate reductase  CTP (EC 1.17.4.2), encoded by G_MBLCLPDI_01387 or G_MBLCLPDI_01454.
- CTP + Flavodoxin (reduced) - obsolete -> DCTP + Flavodoxin (oxidized) - obsolete + H2O in the cytosol. Ribonucleoside-triphosphate reductase (CTP) (flavodoxin), encoded by G_MBLCLPDI_01453 or G_MBLCLPDI_01454 or (G_MBLCLPDI_01453 and G_MBLCLPDI_01454).
- CTP + 2 Flavodoxin reduced + 2 H+ -> DCTP + 2 Flavodoxin semi oxidized + H2O in the cytosol. Ribonucleoside-triphosphate reductase (CTP) (flavodoxin), encoded by G_MBLCLPDI_01453 or G_MBLCLPDI_01454 or (G_MBLCLPDI_01453 and G_MBLCLPDI_01454).
- ATP + DAMP <-> ADP + DADP in the cytosol. Deoxyadenylate kinase (EC 2.7.4.11, 2.7.4.13, 2.7.4.3), encoded by G_MBLCLPDI_00855 or G_MBLCLPDI_01614.
- ATP + DADP <-> ADP + DATP in the cytosol. Nucleoside-diphosphate kinase (ATP:dADP) (EC 2.7.4.6), encoded by G_MBLCLPDI_00219.
- DATP + H2O + H+ -> DITP + Ammonium in the cytosol. DATP amine hydrolysis (spontaneous), encoded by unknown gene.
- DITP + H2O -> DIMP + H+ + Diphosphate in the cytosol. Nucleoside triphosphate pyrophosphorylase (ditp) (EC 3.6.1.-, 3.6.1.66), encoded by G_MBLCLPDI_00592.
- DIMP + H2O -> Deoxyinosine + Phosphate in the cytosol. 5'-nucleotidase (dIMP), no gene assigned.
- ATP + DGMP <-> ADP + DGDP in the cytosol. Deoxyguanylate kinase (dGMP:ATP) (EC 2.7.4.12, 2.7.4.13, 2.7.4.8), encoded by G_MBLCLPDI_01308 or G_MBLCLPDI_01794.
- ATP + DGDP <-> ADP + DGTP in the cytosol. Nucleoside-diphosphate kinase (ATP:dGDP) (EC 2.7.4.6), encoded by G_MBLCLPDI_00219.
- ATP + Deoxyuridine -> ADP + DUMP + H+ in the cytosol. Deoxyuridine kinase (ATP:Deoxyuridine) (EC 2.7.1.145, 2.7.1.21), encoded by G_MBLCLPDI_00500.
- DUMP + 5,10-Methylenetetrahydrofolate -> 7,8-Dihydrofolate + DTMP in the cytosol. Thymidylate synthase (EC 2.1.1.45), encoded by G_MBLCLPDI_00857.
- ATP + DTMP <-> ADP + DTDP in the cytosol. DTMP kinase (EC 2.7.4.12, 2.7.4.13, 2.7.4.9), encoded by G_MBLCLPDI_00359.
- ATP + DTDP <-> ADP + DTTP in the cytosol. Nucleoside-diphosphate kinase (ATP:dTDP) (EC 2.7.4.6), encoded by G_MBLCLPDI_00219.
- ATP + DUMP <-> ADP + DUDP in the cytosol. Uridylate kinase (dUMP) (EC 2.7.4.13, 2.7.4.4, 2.7.4.9), encoded by G_MBLCLPDI_00359 or G_MBLCLPDI_00771 or G_MBLCLPDI_00850.
- ATP + DUDP <-> ADP + DUTP in the cytosol. Nucleoside-diphosphate kinase (ATP:dUDP) (EC 2.7.4.6), encoded by G_MBLCLPDI_00219.
- DUTP + H2O -> DUMP + H+ + Diphosphate in the cytosol. DUTP diphosphatase (EC 3.6.1.-, 3.6.1.23, 3.6.1.9), encoded by G_MBLCLPDI_00327.
- ATP + Guanosine -> ADP + GMP + H+ in the cytosol. Guanosine kinase (EC 2.7.1.73), no gene assigned.
- GTP + H2O + H+ -> Ammonium + XTP in the cytosol. GTP amine hydrolysis (spontaneous), encoded by unknown gene.
- H2O + XTP -> H+ + Diphosphate + Xanthosine 5'-phosphate in the cytosol. Nucleoside triphosphate pyrophosphorylase (xtp) (EC 3.6.1.-, 3.6.1.66), encoded by G_MBLCLPDI_00592.
- ATP + GDP <-> ADP + GTP in the cytosol. Nucleoside-diphosphate kinase (ATP:GDP) (EC 2.7.4.6), encoded by G_MBLCLPDI_00219.
- ATP + UDP <-> ADP + UTP in the cytosol. Nucleoside-diphosphate kinase (ATP:UDP) (EC 2.7.4.6), encoded by G_MBLCLPDI_00219.
- Reduced thioredoxin + UTP -> DUTP + H2O + Oxidized thioredoxin in the cytosol. Ribonucleoside triphosphate reductase  UTP (EC 1.17.4.2), encoded by G_MBLCLPDI_01387 or G_MBLCLPDI_01454.
- Flavodoxin (reduced) - obsolete + UTP -> DUTP + Flavodoxin (oxidized) - obsolete + H2O in the cytosol. Ribonucleoside-triphosphate reductase (UTP) (flavodoxin), encoded by G_MBLCLPDI_01453 or G_MBLCLPDI_01454 or (G_MBLCLPDI_01453 and G_MBLCLPDI_01454).
- 2 Flavodoxin reduced + 2 H+ + UTP -> DUTP + 2 Flavodoxin semi oxidized + H2O in the cytosol. Ribonucleoside-triphosphate reductase (UTP) (flavodoxin), encoded by G_MBLCLPDI_01453 or G_MBLCLPDI_01454 or (G_MBLCLPDI_01453 and G_MBLCLPDI_01454).
- ATP + H+ + Nicotinate D-ribonucleotide <-> Deamino-NAD+ + Diphosphate in the cytosol. Nicotinate-nucleotide adenylyltransferase (EC 2.7.7.1, 2.7.7.18), encoded by G_MBLCLPDI_01370.
- H2O + UMP -> Phosphate + Uridine in the periplasm. 5'-nucleotidase (UMP) (EC 3.1.3.5), encoded by G_MBLCLPDI_01158.
- GTP + H2O -> GDP + H+ + Phosphate in the cytosol. Nucleoside-triphosphatase (GTP) (EC 3.6.1.15, 3.6.1.5, 3.6.5.1), encoded by G_MBLCLPDI_01300.
- ADP + Reduced thioredoxin -> DADP + H2O + Oxidized thioredoxin in the cytosol. Ribonucleoside-diphosphate reductase (ADP) (EC 1.17.4.1), encoded by G_MBLCLPDI_00351 or G_MBLCLPDI_00352 or G_MBLCLPDI_00589 or G_MBLCLPDI_01387 or G_MBLCLPDI_01983.
- ADP + Glutaredoxin (reduced) -> DADP + Glutaredoxin (oxidized) + H2O in the cytosol. Ribonucleoside-diphosphate reductase (ADP) (glutaredoxin), encoded by G_MBLCLPDI_00351 or (G_MBLCLPDI_00351 and G_MBLCLPDI_00352).
- GDP + Reduced thioredoxin -> DGDP + H2O + Oxidized thioredoxin in the cytosol. Ribonucleoside-diphosphate reductase (GDP) (EC 1.17.4.1), encoded by G_MBLCLPDI_00352 or G_MBLCLPDI_00589 or G_MBLCLPDI_01387 or G_MBLCLPDI_01983 or (G_MBLCLPDI_00351 and G_MBLCLPDI_00352).
- GDP + Glutaredoxin (reduced) -> DGDP + Glutaredoxin (oxidized) + H2O in the cytosol. Ribonucleoside-diphosphate reductase (GDP) (glutaredoxin), encoded by G_MBLCLPDI_00351 or (G_MBLCLPDI_00351 and G_MBLCLPDI_00352).
- Reduced thioredoxin + UDP -> DUDP + H2O + Oxidized thioredoxin in the cytosol. Ribonucleoside-diphosphate reductase (UDP) (EC 1.17.4.1), encoded by G_MBLCLPDI_00351 or G_MBLCLPDI_00352 or G_MBLCLPDI_00589 or G_MBLCLPDI_01387 or G_MBLCLPDI_01983.
- Glutaredoxin (reduced) + UDP -> DUDP + Glutaredoxin (oxidized) + H2O in the cytosol. Ribonucleoside-diphosphate reductase (UDP) (glutaredoxin), encoded by G_MBLCLPDI_00351 or (G_MBLCLPDI_00351 and G_MBLCLPDI_00352).
- ATP + Reduced thioredoxin -> DATP + H2O + Oxidized thioredoxin in the cytosol. Ribonucleoside triphosphate reductase  ATP (EC 1.17.4.2), encoded by G_MBLCLPDI_01387 or G_MBLCLPDI_01454.
- ATP + Flavodoxin (reduced) - obsolete -> DATP + Flavodoxin (oxidized) - obsolete + H2O in the cytosol. Ribonucleoside-triphosphate reductase (ATP) (flavodoxin), encoded by G_MBLCLPDI_01453 or G_MBLCLPDI_01454 or (G_MBLCLPDI_01453 and G_MBLCLPDI_01454).
- ATP + 2 Flavodoxin reduced + 2 H+ -> DATP + 2 Flavodoxin semi oxidized + H2O in the cytosol. Ribonucleoside-triphosphate reductase (ATP) (flavodoxin), encoded by G_MBLCLPDI_01453 or G_MBLCLPDI_01454 or (G_MBLCLPDI_01453 and G_MBLCLPDI_01454).
- GTP + Reduced thioredoxin -> DGTP + H2O + Oxidized thioredoxin in the cytosol. Ribonucleoside triphosphate reductase  GTP (EC 1.17.4.2), encoded by G_MBLCLPDI_01387 or G_MBLCLPDI_01454.
- Flavodoxin (reduced) - obsolete + GTP -> DGTP + Flavodoxin (oxidized) - obsolete + H2O in the cytosol. Ribonucleoside-triphosphate reductase (GTP) (flavodoxin), encoded by G_MBLCLPDI_01453 or G_MBLCLPDI_01454 or (G_MBLCLPDI_01453 and G_MBLCLPDI_01454).
- 2 Flavodoxin reduced + GTP + 2 H+ -> DGTP + 2 Flavodoxin semi oxidized + H2O in the cytosol. Ribonucleoside-triphosphate reductase (GTP) (flavodoxin), encoded by G_MBLCLPDI_01453 or G_MBLCLPDI_01454 or (G_MBLCLPDI_01453 and G_MBLCLPDI_01454).
- ATP + Thymidine -> ADP + DTMP + H+ in the cytosol. Thymidine kinase (ATP:thymidine) (EC 2.7.1.145, 2.7.1.21), encoded by G_MBLCLPDI_00500.
- ATP + Uridine -> ADP + H+ + UMP in the cytosol. Uridine kinase  ATPUridine (EC 2.7.1.213, 2.7.1.48), encoded by G_MBLCLPDI_01350.
- GTP + Uridine -> GDP + H+ + UMP in the cytosol. Uridine kinase (GTP:Uridine) (EC 2.7.1.48), encoded by G_MBLCLPDI_01350.

Subsystem: Nucleotide Salvage Pathway